Biosynthesis of cofactors - Duganella zoogloeoides (part 2 of 2)
KEGG pathway dzo01240
Organism: Duganella zoogloeoides (Prokaryotes > Bacteria > Betaproteobacteria > Duganella)
Genes are placed on KEGG's reference pathway by orthology. The organism may not use every step.

Pimeloyl-ACP biosynthesis, BioC-BioH pathway, malonyl-ACP => pimeloyl-ACP (module M00572, partly present)
Step 2: Malonyl-[acp] methyl ester => 3-Ketoglutaryl-[acp] methyl ester. Malonyl-[acp] methyl ester + Malonyl-[acyl-carrier protein] <=> 3-Ketoglutaryl-[acp] methyl ester + CO2 + Acyl-carrier protein (R10115, EC 2.3.1.179, 2.3.1.41). Catalysed by 3-oxoacyl-[acyl-carrier-protein] synthase I: SR858_06255; 3-oxoacyl-[acyl-carrier-protein] synthase II: SR858_06270, fabF (SR858_16880).
Step 3: 3-Ketoglutaryl-[acp] methyl ester => 3-Hydroxyglutaryl-[acp] methyl ester. 3-Ketoglutaryl-[acp] methyl ester + NADPH + H+ <=> 3-Hydroxyglutaryl-[acp] methyl ester + NADP+ (R10116, EC 1.1.1.100). Catalysed by 3-oxoacyl-[acyl-carrier protein] reductase: SR858_06265, SR858_13835, SR858_15425, fabG (SR858_16890).
Step 4: 3-Hydroxyglutaryl-[acp] methyl ester => Enoylglutaryl-[acp] methyl ester. 3-Hydroxyglutaryl-[acp] methyl ester <=> Enoylglutaryl-[acp] methyl ester + H2O (R10117, EC 4.2.1.59). Catalysed by 3-hydroxyacyl-[acyl-carrier-protein] dehydratase: fabZ (SR858_14325).
Step 5: Enoylglutaryl-[acp] methyl ester => Glutaryl-[acp] methyl ester. Enoylglutaryl-[acp] methyl ester + NADPH + H+ <=> Glutaryl-[acp] methyl ester + NADP+ (R10118, EC 1.3.1.10). Catalysed by enoyl-[acyl-carrier protein] reductase I: fabI (SR858_07360), fabI (SR858_12890).
Step 6: Glutaryl-[acp] methyl ester => 3-Ketopimeloyl-[acp] methyl ester. Glutaryl-[acp] methyl ester + Malonyl-[acyl-carrier protein] <=> 3-Ketopimeloyl-[acp] methyl ester + CO2 + Acyl-carrier protein (R10119, EC 2.3.1.179, 2.3.1.41). Catalysed by 3-oxoacyl-[acyl-carrier-protein] synthase I: SR858_06255; 3-oxoacyl-[acyl-carrier-protein] synthase II: SR858_06270, fabF.
Step 7: 3-Ketopimeloyl-[acp] methyl ester => 3-Hydroxypimeloyl-[acp] methyl ester. 3-Ketopimeloyl-[acp] methyl ester + NADPH + H+ <=> 3-Hydroxypimeloyl-[acp] methyl ester + NADP+ (R10120, EC 1.1.1.100). Catalysed by 3-oxoacyl-[acyl-carrier protein] reductase: SR858_06265, SR858_13835, SR858_15425, fabG.
Step 8: 3-Hydroxypimeloyl-[acp] methyl ester => Enoylpimeloyl-[acp] methyl ester. 3-Hydroxypimeloyl-[acp] methyl ester <=> Enoylpimeloyl-[acp] methyl ester + H2O (R10121, EC 4.2.1.59). Catalysed by 3-hydroxyacyl-[acyl-carrier-protein] dehydratase: fabZ.
Step 9: Enoylpimeloyl-[acp] methyl ester => Pimeloyl-[acyl-carrier protein] methyl ester. Enoylpimeloyl-[acp] methyl ester + NADPH + H+ <=> Pimeloyl-[acyl-carrier protein] methyl ester + NADP+ (R10122, EC 1.3.1.10). Catalysed by enoyl-[acyl-carrier protein] reductase I: fabI.
Step 10: Pimeloyl-[acyl-carrier protein] methyl ester => Pimeloyl-[acyl-carrier protein]. Reaction R09725. No gene is listed for this step.

Cobalamin biosynthesis, anaerobic, uroporphyrinogen III => sirohydrochlorin => cobyrinate a,c-diamide (module M00924, partly present)
Step 1: Uroporphyrinogen III => Precorrin 2. 2 S-Adenosyl-L-methionine + Uroporphyrinogen III <=> 2 S-Adenosyl-L-homocysteine + Precorrin 2 (R03194, EC 2.1.1.107). Catalysed by uroporphyrin-III C-methyltransferase: cobA (SR858_01065), cobA (SR858_19365); uroporphyrinogen III methyltransferase / synthase: SR858_06940.
Step 2: Precorrin 2 => Sirohydrochlorin. Reaction R03947. No gene is listed for this step.
Step 3: Sirohydrochlorin => Cobalt-sirohydrochlorin. Sirohydrochlorin + Cobalt ion <=> Cobalt-sirohydrochlorin + 2 H+ (R05807, EC 4.99.1.3). Catalysed by sirohydrochlorin cobaltochelatase: SR858_19380.
Step 4: Cobalt-sirohydrochlorin => Cobalt-factor III. Cobalt-sirohydrochlorin + S-Adenosyl-L-methionine <=> Cobalt-factor III + S-Adenosyl-L-homocysteine (R05808, EC 2.1.1.151). Catalysed by precorrin-2/cobalt-factor-2 C20-methyltransferase: cobI (SR858_13215).
Step 5: Cobalt-factor III => Cobalt-precorrin 4. Reaction R11580. No gene is listed for this step.
Step 6: Cobalt-precorrin 4 => Cobalt-precorrin 5A. Cobalt-precorrin 4 + S-Adenosyl-L-methionine <=> Cobalt-precorrin 5A + S-Adenosyl-L-homocysteine (R05810, EC 2.1.1.271). Catalysed by precorrin-4/cobalt-precorrin-4 C11-methyltransferase: cobM (SR858_13210).
Step 7: Cobalt-precorrin 5A => Cobalt-precorrin 5B. Cobalt-precorrin 5A + H2O <=> Cobalt-precorrin 5B + Acetaldehyde (R07772, EC 3.7.1.12). Catalysed by cobalt-precorrin 5A hydrolase: SR858_13205.
Step 8: Cobalt-precorrin 5B => Cobalt-precorrin 6. Cobalt-precorrin 5B + S-Adenosyl-L-methionine <=> Cobalt-precorrin 6 + S-Adenosyl-L-homocysteine (R07773, EC 2.1.1.195). Catalysed by cobalt-precorrin-5B (C1)-methyltransferase: cbiD (SR858_13220).
Step 9: Cobalt-precorrin 6 => Cobalt-dihydro-precorrin 6. Reaction R05812. No gene is listed for this step.
Step 10: Cobalt-dihydro-precorrin 6 => Cobalt-precorrin 7. Reaction R07774. No gene is listed for this step.
Step 11: Cobalt-precorrin 7 => Cobalt-precorrin 8. Cobalt-precorrin 7 + S-Adenosyl-L-methionine <=> Cobalt-precorrin 8 + S-Adenosyl-L-homocysteine (R07775, EC 2.1.1.289). Catalysed by cobalt-precorrin-7 (C5)-methyltransferase: SR858_13230.
Step 12: Cobalt-precorrin 8 <=> Cobyrinate (R05814, EC 5.4.99.60). Catalysed by precorrin-8X/cobalt-precorrin-8 methylmutase: SR858_13225.
Step 13: Cobyrinate => Cob(II)yrinate a,c diamide. Cobyrinate + 2 L-Glutamine + 2 ATP + 2 H2O <=> Cob(II)yrinate a,c diamide + 2 L-Glutamate + 2 ADP + 2 Orthophosphate (R05815, EC 6.3.5.11). Catalysed by cobyrinic acid a,c-diamide synthase: SR858_01805.

De novo pyrimidine biosynthesis, glutamine (+ PRPP) => UMP (module M00051, partly present)
Step 1: L-Glutamine => Carbamoyl phosphate. 2 ATP + L-Glutamine + HCO3- + H2O <=> 2 ADP + Orthophosphate + L-Glutamate + Carbamoyl phosphate (R00575, EC 6.3.5.5). Catalysed by carbamoyl-phosphate synthase large subunit: carB (SR858_07565); carbamoyl-phosphate synthase small subunit: carA (SR858_07560).
Step 2: Carbamoyl phosphate => N-Carbamoyl-L-aspartate. Carbamoyl phosphate + L-Aspartate <=> Orthophosphate + N-Carbamoyl-L-aspartate (R01397, EC 2.1.3.2). Catalysed by aspartate carbamoyltransferase catalytic subunit: SR858_22275.
Step 3: N-Carbamoyl-L-aspartate => (S)-Dihydroorotate. (S)-Dihydroorotate + H2O <=> N-Carbamoyl-L-aspartate (R01993, EC 3.5.2.3). Catalysed by dihydroorotase: pyrC (SR858_00180), SR858_22270.
Step 4: (S)-Dihydroorotate => Orotate. (S)-Dihydroorotate + Quinone <=> Orotate + Hydroquinone (R01868, EC 1.3.5.2). Catalysed by dihydroorotate dehydrogenase: SR858_04665.
Step 5: Orotate + 5-Phospho-alpha-D-ribose 1-diphosphate => Orotidine 5'-phosphate. Orotidine 5'-phosphate + Diphosphate <=> Orotate + 5-Phospho-alpha-D-ribose 1-diphosphate (R01870, EC 2.4.2.10). Catalysed by orotate phosphoribosyltransferase: pyrE (SR858_02105).
Step 6: Orotidine 5'-phosphate => UMP. Orotidine 5'-phosphate <=> UMP + CO2 (R00965, EC 4.1.1.23). Catalysed by orotidine-5'-phosphate decarboxylase: pyrF (SR858_20555).

NAD biosynthesis, tryptophan => quinolinate => NAD (module M00912, partly present)
Step 1: L-Tryptophan => L-Formylkynurenine. L-Tryptophan + Oxygen <=> L-Formylkynurenine (R00678, EC 1.13.11.11). Catalysed by tryptophan 2,3-dioxygenase: kynA (SR858_26530).
Step 2: L-Formylkynurenine => L-Kynurenine. L-Formylkynurenine + H2O <=> Formate + L-Kynurenine (R01959, EC 3.5.1.9). Catalysed by arylformamidase: kynB (SR858_26520).
Step 3: L-Kynurenine => 3-Hydroxy-L-kynurenine. Reaction R01960. No gene is listed for this step.
Step 4: 3-Hydroxy-L-kynurenine => 3-Hydroxyanthranilate. 3-Hydroxy-L-kynurenine + H2O <=> 3-Hydroxyanthranilate + L-Alanine (R02668, EC 3.7.1.3). Catalysed by kynureninase: kynU (SR858_26525).
Step 5: 3-Hydroxyanthranilate => 2-Amino-3-carboxymuconate semialdehyde. Reaction R02665. No gene is listed for this step.
Step 6: 2-Amino-3-carboxymuconate semialdehyde => Quinolinate. Quinolinate + H2O <=> 2-Amino-3-carboxymuconate semialdehyde (R04293). Non-enzymatic.
Step 7: Quinolinate => Nicotinate D-ribonucleotide. Reaction R03348 (nadC), as in step 3 of module M00115.
Step 8: Nicotinate D-ribonucleotide => Deamino-NAD+. Reaction R03005 (SR858_03645), as in step 4 of module M00115.
Step 9: Deamino-NAD+ => NAD+. Reaction R00257 (SR858_06995), as in step 5 of module M00115.

Thiamine biosynthesis, prokaryotes, AIR (+ DXP/tyrosine) => TMP/TPP (module M00127, partly present)
Step 1: Sulfur-carrier protein => Adenylyl-[sulfur-carrier protein]. Reaction R07459. No gene is listed for this step.
Step 2: Adenylyl-[sulfur-carrier protein] => Thiocarboxy-[sulfur-carrier protein]. Reaction R07461. No gene is listed for this step.
Step 3: New starting compound: L-Tyrosine => Iminoglycine. Reaction R10246. No gene is listed for this step.
Step 4: 1-Deoxy-D-xylulose 5-phosphate + Iminoglycine + Thiocarboxy-[sulfur-carrier protein] => 2-[(2R,5Z)-2-Carboxy-4-methylthiazol-5(2H)-ylidene]ethyl phosphate. 1-Deoxy-D-xylulose 5-phosphate + Iminoglycine + Thiocarboxy-[sulfur-carrier protein] <=> 2-[(2R,5Z)-2-Carboxy-4-methylthiazol-5(2H)-ylidene]ethyl phosphate + Sulfur-carrier protein + 2 H2O (R10247, EC 2.8.1.10). Catalysed by thiazole synthase: SR858_02550.
Step 5: 2-[(2R,5Z)-2-Carboxy-4-methylthiazol-5(2H)-ylidene]ethyl phosphate => 2-(2-Carboxy-4-methylthiazol-5-yl)ethyl phosphate. Reaction R09977. No gene is listed for this step.
Step 6: New starting compound: Aminoimidazole ribotide => 4-Amino-2-methyl-5-(phosphooxymethyl)pyrimidine. Aminoimidazole ribotide + S-Adenosyl-L-methionine <=> 4-Amino-2-methyl-5-(phosphooxymethyl)pyrimidine + 5'-Deoxyadenosine + L-Methionine + Formate + CO (R03472, EC 4.1.99.17). Catalysed by phosphomethylpyrimidine synthase: thiC (SR858_02540).
Step 7: 4-Amino-2-methyl-5-(phosphooxymethyl)pyrimidine => 4-Amino-5-hydroxymethyl-2-methylpyrimidine diphosphate. ATP + 4-Amino-2-methyl-5-(phosphooxymethyl)pyrimidine <=> ADP + 4-Amino-5-hydroxymethyl-2-methylpyrimidine diphosphate (R04509, EC 2.7.4.7). Catalysed by hydroxymethylpyrimidine/phosphomethylpyrimidine kinase: SR858_02555, SR858_22330.
Step 8: 4-Amino-5-hydroxymethyl-2-methylpyrimidine diphosphate + 2-(2-Carboxy-4-methylthiazol-5-yl)ethyl phosphate => Thiamin monophosphate. 4-Amino-5-hydroxymethyl-2-methylpyrimidine diphosphate + 2-(2-Carboxy-4-methylthiazol-5-yl)ethyl phosphate <=> Thiamin monophosphate + Diphosphate + CO2 (R10712, EC 2.5.1.3). Catalysed by thiamine-phosphate pyrophosphorylase: thiE (SR858_02560).
Step 9: Thiamin monophosphate => Thiamin diphosphate. ATP + Thiamin monophosphate <=> ADP + Thiamin diphosphate (R00617, EC 2.7.4.16). Catalysed by thiamine-monophosphate kinase: thiL (SR858_01415), SR858_27320.

Pyridoxal phosphate biosynthesis, erythrose-4P => pyridoxal-P (module M00124, partly present)
Step 1: D-Erythrose 4-phosphate <=> 4-Phospho-D-erythronate. Reaction R01825. No gene is listed for this step.
Step 2: 4-Phospho-D-erythronate <=> 2-Oxo-3-hydroxy-4-phosphobutanoate. Reaction R04210. No gene is listed for this step.
Step 3: 2-Oxo-3-hydroxy-4-phosphobutanoate <=> O-Phospho-4-hydroxy-L-threonine. O-Phospho-4-hydroxy-L-threonine + 2-Oxoglutarate <=> 2-Oxo-3-hydroxy-4-phosphobutanoate + L-Glutamate (R05085, EC 2.6.1.52). Catalysed by phosphoserine aminotransferase: serC (SR858_20040).
Step 4: O-Phospho-4-hydroxy-L-threonine => 2-Amino-3-oxo-4-phosphonooxybutyrate. O-Phospho-4-hydroxy-L-threonine + NAD+ <=> 2-Amino-3-oxo-4-phosphonooxybutyrate + NADH + H+ (R05681, EC 1.1.1.262). Catalysed by 4-hydroxythreonine-4-phosphate dehydrogenase: pdxA (SR858_00590).
Step 5: 2-Amino-3-oxo-4-phosphonooxybutyrate => 3-Amino-2-oxopropyl phosphate. 2-Amino-3-oxo-4-phosphonooxybutyrate <=> 3-Amino-2-oxopropyl phosphate + CO2 (R07406, EC 1.1.1.262). Catalysed by 4-hydroxythreonine-4-phosphate dehydrogenase: pdxA.
Step 6: 3-Amino-2-oxopropyl phosphate => Pyridoxine phosphate. 3-Amino-2-oxopropyl phosphate + 1-Deoxy-D-xylulose 5-phosphate <=> Pyridoxine phosphate + Orthophosphate + 2 H2O (R05838, EC 2.6.99.2). Catalysed by pyridoxine 5-phosphate synthase: pdxJ (SR858_16820).
Step 7: Pyridoxine phosphate => Pyridoxal phosphate. Pyridoxine phosphate + Oxygen <=> Hydrogen peroxide + Pyridoxal phosphate (R00278, EC 1.4.3.5). Catalysed by pyridoxamine 5'-phosphate oxidase: pdxH (SR858_01370).

C1-unit interconversion, prokaryotes (module M00140, partly present)
Step 1: Tetrahydrofolate => 5,10-Methylenetetrahydrofolate. 5,10-Methylenetetrahydrofolate + Glycine + H2O <=> Tetrahydrofolate + L-Serine (R00945, EC 2.1.2.1). Catalysed by glycine hydroxymethyltransferase: glyA (SR858_18890).
Step 2: 5,10-Methylenetetrahydrofolate <=> 5,10-Methenyltetrahydrofolate. 5,10-Methylenetetrahydrofolate + NADP+ <=> 5,10-Methenyltetrahydrofolate + NADPH (R01220, EC 1.5.1.5). Catalysed by methylenetetrahydrofolate dehydrogenase (NADP+) / methenyltetrahydrofolate cyclohydrolase: folD (SR858_04345).
Step 3: 5,10-Methenyltetrahydrofolate <=> 10-Formyltetrahydrofolate. 5,10-Methenyltetrahydrofolate + H2O <=> 10-Formyltetrahydrofolate + H+ (R01655, EC 3.5.4.9). Catalysed by methylenetetrahydrofolate dehydrogenase (NADP+) / methenyltetrahydrofolate cyclohydrolase: folD.
Step 4: 10-Formyltetrahydrofolate => Tetrahydrofolate. Reaction R00943. No gene is listed for this step.

Pantothenate biosynthesis, 2-oxoisovalerate/spermine => pantothenate (module M00913, partly present)
Step 1: 3-Methyl-2-oxobutanoic acid => 2-Dehydropantoate. 5,10-Methylenetetrahydrofolate + 3-Methyl-2-oxobutanoic acid + H2O <=> Tetrahydrofolate + 2-Dehydropantoate (R01226, EC 2.1.2.11). Catalysed by 3-methyl-2-oxobutanoate hydroxymethyltransferase: panB (SR858_01150).
Step 2: 2-Dehydropantoate => (R)-Pantoate. Reaction R02472. No gene is listed for this step.
Step 3: New starting compound: Spermine => 3-Aminopropanal. Reaction R09076. No gene is listed for this step.
Step 4: 3-Aminopropanal => beta-Alanine. 3-Aminopropanal + NAD+ + H2O <=> beta-Alanine + NADH + H+ (R00904, EC 1.2.1.3). Catalysed by aldehyde dehydrogenase (NAD+): SR858_21480.
Step 5: (R)-Pantoate + beta-Alanine => Pantothenate. ATP + (R)-Pantoate + beta-Alanine <=> AMP + Diphosphate + Pantothenate (R02473, EC 6.3.2.1). Catalysed by pantoate--beta-alanine ligase: panC (SR858_17170).

Further reactions
  Precorrin 2 => Precorrin 3A. S-Adenosyl-L-methionine + Precorrin 2 <=> S-Adenosyl-L-homocysteine + Precorrin 3A + H+ (R03948, EC 2.1.1.130). Catalysed by precorrin-2/cobalt-factor-2 C20-methyltransferase: cobI.
  Precorrin 4 => Precorrin 5. S-Adenosyl-L-methionine + Precorrin 4 <=> S-Adenosyl-L-homocysteine + Precorrin 5 (R05181, EC 2.1.1.133). Catalysed by precorrin-4/cobalt-precorrin-4 C11-methyltransferase: cobM.
  Precorrin 8X <=> Hydrogenobyrinate (R05177, EC 5.4.99.61). Catalysed by precorrin-8X/cobalt-precorrin-8 methylmutase: SR858_13225.
  Hydrogenobyrinate => Hydrogenobyrinate a,c diamide. Hydrogenobyrinate + 2 L-Glutamine + 2 ATP + 2 H2O <=> Hydrogenobyrinate a,c diamide + 2 Orthophosphate + 2 L-Glutamate + 2 ADP (R05224, EC 6.3.5.9). Catalysed by cobyrinic acid a,c-diamide synthase: SR858_01805.
  Hydrogenobyrinate a,c diamide => Cob(II)yrinate a,c diamide. Hydrogenobyrinate a,c diamide + Cobalt ion + ATP + H2O <=> Cob(II)yrinate a,c diamide + Orthophosphate + ADP + H+ (R05227, EC 6.6.1.2). Catalysed by cobaltochelatase CobN: SR858_13240.
  Demethylmenaquinol => Menaquinol. Demethylmenaquinol + S-Adenosyl-L-methionine <=> Menaquinol + S-Adenosyl-L-homocysteine (R09736, EC 2.1.1.163). Catalysed by demethylmenaquinone methyltransferase / 2-methoxy-6-polyprenyl-1,4-benzoquinol methylase: ubiE.
  Coproporphyrin III => Fe-coproporphyrin III. Fe-coproporphyrin III + 2 H+ <=> Coproporphyrin III + Fe2+ (R11329, EC 4.99.1.9). Catalysed by protoporphyrin/coproporphyrin ferrochelatase: hemH.
  D-Mannose 1-phosphate => GDP-mannose. GTP + D-Mannose 1-phosphate <=> Diphosphate + GDP-mannose (R00885, EC 2.7.7.13). Catalysed by mannose-1-phosphate guanylyltransferase: SR858_19605.
  beta-D-Glucuronoside => D-Glucuronate. H2O + beta-D-Glucuronoside <=> D-Glucuronate + Alcohol (R01478, EC 3.2.1.31). Catalysed by beta-glucuronidase: SR858_23250.
  L-Gulonate => L-Gulono-1,4-lactone. L-Gulono-1,4-lactone + H2O <=> L-Gulonate (R02933, EC 3.1.1.17). Catalysed by gluconolactonase: SR858_27575.
  Thiamin monophosphate => Thiamine. Thiamin monophosphate + H2O <=> Thiamine + Orthophosphate (R02135, EC 3.1.3.1). Catalysed by alkaline phosphatase: SR858_21295, SR858_21300.
  8-Amino-7-(carboxyamino)nonanoate => Dethiobiotin. 8-Amino-7-(carboxyamino)nonanoate + ATP <=> Dethiobiotin + ADP + Orthophosphate (R12934, EC 6.3.3.3). Catalysed by dethiobiotin synthetase: bioD.
  Chorismate => 4-Amino-4-deoxychorismate. Chorismate + L-Glutamine <=> 4-Amino-4-deoxychorismate + L-Glutamate (R01716, EC 2.6.1.85). Catalysed by para-aminobenzoate synthetase / 4-amino-4-deoxychorismate lyase: SR858_26010.
  4-Amino-4-deoxychorismate => 4-Aminobenzoate. 4-Amino-4-deoxychorismate <=> 4-Aminobenzoate + Pyruvate (R05553, EC 4.1.3.38). Catalysed by para-aminobenzoate synthetase / 4-amino-4-deoxychorismate lyase: SR858_26010.
  Phylloquinone => Phylloquinol. Phylloquinone + NADH + H+ <=> Phylloquinol + NAD+ (R03816, EC 1.6.5.2). Catalysed by NAD(P)H dehydrogenase (quinone): SR858_05265; NAD(P)H dehydrogenase (quinone): wrbA (SR858_10890), SR858_13345; NAD(P)H dehydrogenase (quinone): SR858_07770.
  Heme => Heme O. Heme + H2O + trans,trans-Farnesyl diphosphate <=> Heme O + Diphosphate (R07411, EC 2.5.1.141). Catalysed by heme o synthase: cyoE (SR858_22040).
  Heme O => Heme A. Heme O + H2O + 2 Acceptor <=> Heme A + 2 Reduced acceptor (R07412, EC 1.17.99.9). Catalysed by heme a synthase: SR858_22045.
  GTP => 7,8-Dihydroneopterin 3'-triphosphate. GTP + H2O <=> 7,8-Dihydroneopterin 3'-triphosphate + Formate (R00424, EC 3.5.4.16). Catalysed by GTP cyclohydrolase IA: folE.
  7,8-Dihydroneopterin 3'-triphosphate => 6-Pyruvoyltetrahydropterin. 7,8-Dihydroneopterin 3'-triphosphate <=> 6-Pyruvoyltetrahydropterin + Triphosphate (R04286, EC 4.2.3.12). Catalysed by 6-pyruvoyltetrahydropterin/6-carboxytetrahydropterin synthase: queD (SR858_12360).
  4-Methyl-5-(2-phosphooxyethyl)thiazole + 4-Amino-5-hydroxymethyl-2-methylpyrimidine diphosphate => Thiamin monophosphate. 4-Amino-5-hydroxymethyl-2-methylpyrimidine diphosphate + 4-Methyl-5-(2-phosphooxyethyl)thiazole <=> Diphosphate + Thiamin monophosphate (R03223, EC 2.5.1.3). Catalysed by thiamine-phosphate pyrophosphorylase: thiE.
  Menaquinone => Menaquinol. Menaquinone + H+ + NADH <=> Menaquinol + NAD+ (R02964, EC 1.6.5.2). Catalysed by NAD(P)H dehydrogenase (quinone): SR858_05265; NAD(P)H dehydrogenase (quinone): wrbA, SR858_13345; NAD(P)H dehydrogenase (quinone): SR858_07770.
  NAD+ => NADP+. ATP + NAD+ <=> ADP + NADP+ (R00104, EC 2.7.1.23). Catalysed by NAD+ kinase: SR858_00985.
  Dihydrofolate <=> Folate. Dihydrofolate + NAD+ <=> Folate + NADH + H+ (R02235, EC 1.5.1.3). Catalysed by dihydrofolate reductase: SR858_10830.
  Folate => Tetrahydrofolate. Tetrahydrofolate + 2 NAD+ <=> Folate + 2 NADH + 2 H+ (R00937, EC 1.5.1.3). Catalysed by dihydrofolate reductase: SR858_10830.
  Tetrahydrofolate <=> THF-L-glutamate. ATP + Tetrahydrofolate + L-Glutamate <=> ADP + Orthophosphate + THF-L-glutamate (R00942, EC 6.3.2.17). Catalysed by dihydrofolate synthase / folylpolyglutamate synthase: folC.
  Folate => Tetrahydrofolate. Tetrahydrofolate + 2 NADP+ <=> Folate + 2 NADPH + 2 H+ (R00940, EC 1.5.1.3). Catalysed by dihydrofolate reductase: SR858_10830.
  Dihydrofolate <=> Folate. Dihydrofolate + NADP+ <=> Folate + NADPH + H+ (R02236, EC 1.5.1.3). Catalysed by dihydrofolate reductase: SR858_10830.
  4-Amino-5-hydroxymethyl-2-methylpyrimidine => 4-Amino-2-methyl-5-(phosphooxymethyl)pyrimidine. ATP + 4-Amino-5-hydroxymethyl-2-methylpyrimidine <=> ADP + 4-Amino-2-methyl-5-(phosphooxymethyl)pyrimidine (R03471, EC 2.7.1.49). Catalysed by hydroxymethylpyrimidine/phosphomethylpyrimidine kinase: SR858_02555, SR858_22330.
  Enzyme N6-(dihydrolipoyl)lysine <=> Enzyme N6-(lipoyl)lysine. Enzyme N6-(dihydrolipoyl)lysine + NAD+ <=> Enzyme N6-(lipoyl)lysine + NADH + H+ (R07618, EC 1.8.1.4). Catalysed by dihydrolipoyl dehydrogenase: lpdA (SR858_04360), lpdA (SR858_18515), SR858_27010.
  L-Methionine => S-Adenosyl-L-methionine. Orthophosphate + Diphosphate + S-Adenosyl-L-methionine <=> ATP + L-Methionine + H2O (R00177, EC 2.5.1.6). Catalysed by S-adenosylmethionine synthetase: metK (SR858_24875).
  Nicotinate => Nicotinate D-ribonucleotide. Nicotinate D-ribonucleotide + Diphosphate + ADP + Orthophosphate <=> Nicotinate + 5-Phospho-alpha-D-ribose 1-diphosphate + ATP + H2O + H+ (R01724, EC 6.3.4.21). Catalysed by nicotinate phosphoribosyltransferase: pncB (SR858_20175).
  Cob(I)alamin => Cobamide coenzyme. ATP + Cob(I)alamin <=> Triphosphate + Cobamide coenzyme (R01492, EC 2.5.1.17). Catalysed by cob(I)alamin adenosyltransferase: SR858_02670; cob(I)alamin adenosyltransferase: cobO.
  3-(4-Hydroxyphenyl)pyruvate => Homogentisate. 3-(4-Hydroxyphenyl)pyruvate + Oxygen <=> Homogentisate + CO2 (R02521, EC 1.13.11.27). Catalysed by 4-hydroxyphenylpyruvate dioxygenase: SR858_21215, hppD (SR858_24790).
  L-Cysteine => [Enzyme]-S-sulfanylcysteine. [Enzyme]-cysteine + L-Cysteine <=> [Enzyme]-S-sulfanylcysteine + L-Alanine (R07460, EC 2.8.1.7). Catalysed by cysteine desulfurase: SR858_18065, SR858_24620.
  Reduced FMN => Dimethylbenzimidazole. Reduced FMN + Oxygen <=> Dimethylbenzimidazole + D-Erythrose 4-phosphate + H2O (R09083, EC 1.13.11.79). Catalysed by 5,6-dimethylbenzimidazole synthase: bluB (SR858_23920).
  7,8-Dihydrobiopterin => Tetrahydrobiopterin. Tetrahydrobiopterin + NADP+ <=> 7,8-Dihydrobiopterin + NADPH + H+ (R11765, EC 1.5.1.3). Catalysed by dihydrofolate reductase: SR858_10830.
  THF-polyglutamate <=> THF-polyglutamate. ATP + THF-polyglutamate(n) + L-Glutamate <=> ADP + Orthophosphate + THF-polyglutamate(n+1) (R04241, EC 6.3.2.17). Catalysed by dihydrofolate synthase / folylpolyglutamate synthase: folC.

Modules complete in this genome
  Riboflavin biosynthesis, plants and bacteria, GTP => riboflavin/FMN/FAD (M00125)
  Tetrahydrofolate biosynthesis, GTP => THF (M00126)
  Adenine ribonucleotide biosynthesis, IMP => ADP,ATP (M00049)
  Pyrimidine ribonucleotide biosynthesis, UMP => UDP/UTP,CDP/CTP (M00052)
  NAD biosynthesis, aspartate => quinolinate => NAD (M00115)
  Ubiquinone biosynthesis, prokaryotes, chorismate (+ polyprenyl-PP) => ubiquinol (M00117)
  Glutathione biosynthesis, glutamate => glutathione (M00118)
  Coenzyme A biosynthesis, pantothenate => CoA (M00120)
  Cobalamin biosynthesis, cobyrinate a,c-diamide => cobalamin (M00122)
  Biotin biosynthesis, pimeloyl-ACP/CoA => biotin (M00123)
  Lipoic acid biosynthesis, plants and bacteria, octanoyl-ACP => dihydrolipoyl-E2/H (M00881)
  Molybdenum cofactor biosynthesis, GTP => molybdenum cofactor (M00880)
